Tyrosine metabolism in Pseudomonas stutzeri RCH2
Subsystem of Path2Models BMID000000142772, a genome-scale metabolic model of Pseudomonas stutzeri RCH2. It holds 7 reactions and 12 genes.
The model assigns no subsystems; reactions are grouped by the KEGG pathway of their KEGG reaction, so a group may be only a fragment of its pathway. Arrows are two-way because the pipeline did not curate directions.

reaction | equation | compartment | EC | gene rule | PMID
3,4-dihydroxyphenylethyleneglycol:NAD+ oxidoreductase | 3,4-dihydroxyphenylethyleneglycol + NAD(+) ⇌ H(+) + NADH(2-) + 3,4-dihydroxymandelaldehyde | intracellular | 1.1.1.1 | Psest_0672 or Psest_0890 or Psest_2816 or Psest_4317 | -
Homogentisate:oxygen 1,2-oxidoreductase (decyclizing) | H(+) + 4-maleylacetoacetate ⇌ homogentisate + dioxygen | intracellular | 1.13.11.5 | Psest_3513 | -
4-Hydroxyphenylpyruvate:oxygen oxidoreductase (hydroxylating,decarboxylating) | CO(2) + homogentisate ⇌ 3-(4-hydroxyphenyl)pyruvate + dioxygen | intracellular | 1.13.11.27 | Psest_3514 or Psest_4071 | -
L-tyrosine:2-oxoglutarate aminotransferase | 2-oxoglutarate + L-tyrosine zwitterion ⇌ 3-(4-hydroxyphenyl)pyruvate + L-glutamate | intracellular | 2.6.1.1, 2.6.1.5, 2.6.1.57, 2.6.1.9 | Psest_1985 or Psest_3297 or Psest_0779 or Psest_1295 | -
L-Tyrosine:oxygen oxidoreductase (deaminating) | H(+) + H2O + dioxygen + L-tyrosine zwitterion ⇌ H(+) + NH4(+) + 3-(4-hydroxyphenyl)pyruvate + hydrogen peroxide | intracellular | 1.4.3.2 | Psest_0779 or Psest_1295 or Psest_1985 or Psest_3297 | -
L-tyrosine:pyruvate aminotransferase | pyruvate + L-tyrosine zwitterion ⇌ 3-(4-hydroxyphenyl)pyruvate + L-alanine zwitterion | intracellular | 2.6.1.58 | Psest_0779 or Psest_1295 or Psest_1985 or Psest_3297 | -
4-fumarylacetoacetate fumarylhydrolase | H2O + 4-fumarylacetoacetate(2-) ⇌ H(+) + acetoacetate + fumarate(2-) | intracellular | 3.7.1.2 | Psest_3512 | -

Genes: Psest_3514, Psest_4071, Psest_0672, Psest_0890, Psest_2816, Psest_4317, Psest_3513, Psest_1985, Psest_3297, Psest_0779, Psest_1295, Psest_3512